One subsystem of Path2Models BMID000000140448, a genome-scale metabolic model of Coriobacterium glomerans (strain ATCC 49209 / DSM 20642 / JCM 10262 / PW2): 1 reaction and 1 gene.
The model assigns no subsystems; reactions are grouped by the KEGG pathway of their KEGG reaction, so a group may be only a fragment of its pathway. Arrows are two-way because the pipeline did not curate directions.

1. R06891, EC 1.1.1.-
   H(+) + NADH(2-) + 4'-hydroxyacetophenone ⇌ 4-(1-hydroxyethyl)phenol + NAD(+)  (intracellular)
   Genes: Corgl_0656

Subsystem: Bisphenol degradation